Clostridium_beijerinckii_ATCC_35702_SA-1_SEED_model (marcelo-nd/bacarena_DF): D-Glutamine and D-glutamate metabolism
Organism: Clostridium beijerinckii ATCC 35702
4 reactions and 5 genes.
The model file names no subsystems; reactions are grouped by the subsystem or pathway that their identifiers have in BiGG, VMH, KEGG or MetaCyc, so a group may be only a fragment of its pathway.

1. glutamate racemase, EC 5.1.1.3
   L-Glutamate <=> D-Glutamate  (cytosol_0)
   Genes: (fig|864803.3.peg.34 or fig|864803.3.peg.3780) or fig|864803.3.peg.1667

2. D glutamate hydro lyase cyclizing 5 oxo D proline forming, EC 4.2.1.48
   D-Glutamate <=> H2O + 5-Oxo-D-proline  (cytosol_0)
   Genes: fig|864803.3.peg.4803

3. UDP-N-acetylmuramoyl-L-alanine:D-glutamate ligase(ADP-forming), EC 6.3.2.9
   ATP + D-Glutamate + UDP-N-acetylmuramoyl-L-alanine => ADP + Phosphate + H+ + UDP-N-acetylmuramoyl-L-alanyl-D-glutamate  (cytosol_0)
   Genes: fig|864803.3.peg.115

4. UDP-N-acetylmuramate:L-alanine ligase (ADP-forming), EC 6.3.2.8
   UDP-MurNAc + L-Alanine + ATP => H+ + Phosphate + ADP + UDP-N-acetylmuramoyl-L-alanine  (cytosol_0)
   Genes: unknown gene